Arginine and proline metabolism in Lacticaseibacillus rhamnosus
Subsystem of Lactobacillus rhamnosus strain ASCC 1521 (Tjmoutinho/Lactobacillus), a genome-scale metabolic model of Lacticaseibacillus rhamnosus. It holds 12 reactions and 8 genes.
The model file names no subsystems; reactions are grouped by the subsystem or pathway that their identifiers have in BiGG, VMH, KEGG or MetaCyc, so a group may be only a fragment of its pathway.

reaction | equation | compartment | EC | gene rule | PMID
ATP:L-glutamate 5-phosphotransferase | ATP + L-Glutamate <-> ADP + L-Glutamyl 5-phosphate | cytosol | 2.7.2.11 | 47715_._211_._peg_._530 | -
L-glutamate-5-semialdehyde:NADP+ 5-oxidoreductase (phosphorylating) | NADPH + H+ + L-Glutamyl 5-phosphate -> NADP + Phosphate + L-Glutamate5-semialdehyde | cytosol | 1.2.1.41 | 47715_._211_._peg_._529 | -
L-glutamate 5-semialdehyde dehydratase (spontaneous) | L-Glutamate5-semialdehyde -> H2O + H+ + 1-Pyrroline-5-carboxylate | cytosol | - | - | -
L-Proline:NADP+ 5-oxidoreductase | NADP + L-Proline <-> NADPH + 2 H+ + 1-Pyrroline-5-carboxylate | cytosol | 1.5.1.2 | 47715_._211_._peg_._1184 | -
L-Proline:NAD+ 5-oxidoreductase | NAD + L-Proline <-> NADH + 2 H+ + 1-Pyrroline-5-carboxylate | cytosol | 1.5.1.2 | 47715_._211_._peg_._1184 | -
L-Ornithine:2-oxo-acid aminotransferase | L-Glutamate + L-Glutamate5-semialdehyde -> 2-Oxoglutarate + Ornithine | cytosol | 2.6.1.13 | - | -
L-ornithine carboxy-lyase (putrescine-forming) | Ornithine + H+ -> CO2 + Putrescine | cytosol | 4.1.1.17 | 47715_._211_._peg_._1017 or 47715_._211_._peg_._2328 | -
L-Arginine:4-aminobutanoate amidinotransferase | L-Arginine + GABA <-> Ornithine + 4-Guanidinobutanoate | cytosol | 2.1.4.1 | 47715_._211_._peg_._442 | -
gamma-glutamyl-gamma aminobutyric acid dehydrogenase | H2O + NADP + gamma-glutamyl-gamma-butyraldehyde -> NADPH + 2 H+ + gamma-Glutamyl-GABA | cytosol | 1.2.1.- | 47715_._211_._peg_._2332 | -
4-Guanidinobutanamide amidohydrolase | H2O + 4-Guanidinobutanamide -> NH3 + 4-Guanidinobutanoate | cytosol | 3.5.1.4 | 47715_._211_._peg_._2669 | -
4-aminobutanal:NAD+ 1-oxidoreductase | H2O + NAD + 4-Aminobutanal -> NADH + 2 H+ + GABA | cytosol | 1.2.1.-, 1.2.1.19, 1.2.1.3 | 47715_._211_._peg_._2332 | -
rxn05126 | H2O + NAD + gamma-glutamyl-gamma-butyraldehyde -> NADH + 2 H+ + gamma-Glutamyl-GABA | cytosol | 1.2.1.- | 47715_._211_._peg_._2332 | -